Biosynthesis of nucleotide sugars - 'Nostoc azollae' 0708
KEGG pathway naz01250
Organism: 'Nostoc azollae' 0708 (Prokaryotes > Bacteria > Cyanobacteriota > Trichormus)
The steps and any description are KEGG's general ones. This genome's genes are matched to them by orthology.
Only part of this genome's gene assignments is listed here.
Class: Pathway map

UDP-MurNAc biosynthesis, Fru-6P => UDP-MurNAc (module M00995, complete in this genome)
1) D-Fructose 6-phosphate => D-Glucosamine 6-phosphate. L-Glutamine + D-Fructose 6-phosphate <=> L-Glutamate + D-Glucosamine 6-phosphate (R00768, EC 2.6.1.16). Catalysed by glutamine---fructose-6-phosphate transaminase (isomerizing): Aazo_5218.
2) D-Glucosamine 6-phosphate => alpha-D-Glucosamine 1-phosphate. alpha-D-Glucosamine 1-phosphate <=> D-Glucosamine 6-phosphate (R02060, EC 5.4.2.10). Catalysed by phosphoglucosamine mutase: Aazo_2853.
3) alpha-D-Glucosamine 1-phosphate => N-Acetyl-alpha-D-glucosamine 1-phosphate. Acetyl-CoA + alpha-D-Glucosamine 1-phosphate <=> CoA + N-Acetyl-alpha-D-glucosamine 1-phosphate (R05332, EC 2.3.1.157). Catalysed by bifunctional UDP-N-acetylglucosamine pyrophosphorylase / glucosamine-1-phosphate N-acetyltransferase: Aazo_2348.
4) N-Acetyl-alpha-D-glucosamine 1-phosphate => UDP-N-acetyl-alpha-D-glucosamine. UTP + N-Acetyl-alpha-D-glucosamine 1-phosphate <=> Diphosphate + UDP-N-acetyl-alpha-D-glucosamine (R00416, EC 2.7.7.23). Catalysed by bifunctional UDP-N-acetylglucosamine pyrophosphorylase / glucosamine-1-phosphate N-acetyltransferase: Aazo_2348.
5) UDP-N-acetyl-alpha-D-glucosamine => UDP-N-acetyl-3-(1-carboxyvinyl)-D-glucosamine. Phosphoenolpyruvate + UDP-N-acetyl-alpha-D-glucosamine <=> UDP-N-acetyl-3-(1-carboxyvinyl)-D-glucosamine + Orthophosphate (R00660, EC 2.5.1.7). Catalysed by UDP-N-acetylglucosamine 1-carboxyvinyltransferase: Aazo_4500.
6) UDP-N-acetyl-3-(1-carboxyvinyl)-D-glucosamine => UDP-N-acetylmuramate. UDP-N-acetylmuramate + NAD+ <=> UDP-N-acetyl-3-(1-carboxyvinyl)-D-glucosamine + NADH + H+ (R03191, EC 1.3.1.98). Catalysed by UDP-N-acetylmuramate dehydrogenase: Aazo_0816. Alternatively: UDP-N-acetylmuramate + NADP+ <=> UDP-N-acetyl-3-(1-carboxyvinyl)-D-glucosamine + NADPH + H+ (R03192, EC 1.3.1.98). Catalysed by UDP-N-acetylmuramate dehydrogenase: Aazo_0816.

GDP-Man biosynthesis, Fru-6P => GDP-Man (module M01000, complete in this genome)
1) D-Fructose 6-phosphate <=> D-Mannose 6-phosphate. D-Mannose 6-phosphate <=> D-Fructose 6-phosphate (R00772, EC 5.3.1.8). Catalysed by mannose-6-phosphate isomerase: Aazo_0656.
2) D-Mannose 6-phosphate <=> D-Mannose 1-phosphate (R01818, EC 5.4.2.8). Catalysed by mannose-1-phosphate guanylyltransferase / phosphomannomutase: Aazo_2028.
3) D-Mannose 1-phosphate => GDP-mannose. GTP + D-Mannose 1-phosphate <=> Diphosphate + GDP-mannose (R00885, EC 2.7.7.13). Catalysed by mannose-1-phosphate guanylyltransferase: Aazo_1761; mannose-1-phosphate guanylyltransferase / phosphomannomutase: Aazo_2028.

GDP-L-Fuc biosynthesis, GDP-Man => GDP-L-Fuc (module M01016, complete in this genome)
1) GDP-mannose => GDP-4-dehydro-6-deoxy-D-mannose. GDP-mannose <=> GDP-4-dehydro-6-deoxy-D-mannose + H2O (R00888, EC 4.2.1.47). Catalysed by GDPmannose 4,6-dehydratase: Aazo_1539.
2) GDP-4-dehydro-6-deoxy-D-mannose => GDP-L-fucose. GDP-L-fucose + NADP+ <=> GDP-4-dehydro-6-deoxy-D-mannose + NADPH + H+ (R05692, EC 1.1.1.271). Catalysed by GDP-L-fucose synthase: Aazo_2687.

UDP-Galf biosynthesis, UDP-Glc => UDP-Galf (module M01004, complete in this genome)
1) UDP-glucose <=> UDP-alpha-D-galactose (R00291, EC 5.1.3.2). Catalysed by UDP-glucose 4-epimerase: Aazo_2299.
2) UDP-alpha-D-galactose <=> UDP-alpha-D-galactofuranose (R00505, EC 5.4.99.9). Catalysed by UDP-galactopyranose mutase: Aazo_0516.

UDP-Glc biosynthesis, Glc => UDP-Glc (module M00549, partly present)
1) alpha-D-Glucose => alpha-D-Glucose 6-phosphate. ATP + alpha-D-Glucose <=> ADP + alpha-D-Glucose 6-phosphate (R01786, EC 2.7.1.2). Catalysed by glucokinase: Aazo_0771; glucokinase: Aazo_1566. Alternatively: Polyphosphate + alpha-D-Glucose <=> Polyphosphate + alpha-D-Glucose 6-phosphate (R02189, EC 2.7.1.63). Catalysed by polyphosphate glucokinase: Aazo_3899.
2) alpha-D-Glucose 6-phosphate => D-Glucose 1-phosphate. Reaction R00959.
3) D-Glucose 1-phosphate => UDP-glucose. UTP + D-Glucose 1-phosphate <=> Diphosphate + UDP-glucose (R00289, EC 2.7.7.9). Catalysed by UTP---glucose-1-phosphate uridylyltransferase: Aazo_1847.

UDP-Xyl/L-Ara biosynthesis, UDP-Glc => UDP-Xyl => UDP-L-Ala (module M00997, partly present)
1) UDP-glucose => UDP-glucuronate. UDP-glucose + H2O + 2 NAD+ <=> UDP-glucuronate + 2 NADH + 2 H+ (R00286, EC 1.1.1.22). Catalysed by UDPglucose 6-dehydrogenase: Aazo_2628.
2) UDP-glucuronate => UDP-D-xylose. UDP-glucuronate <=> UDP-D-xylose + CO2 (R01384, EC 4.1.1.35). Catalysed by UDP-glucuronate decarboxylase: Aazo_2627.
3) UDP-D-xylose <=> UDP-L-arabinose. Reaction R01473.

dTDP-6-deoxy-L-Tal biosynthesis, Glc-1P => dTDP-6-deoxy-L-Tal (module M01022, partly present)
1) D-Glucose 1-phosphate => dTDP-glucose. Reaction R02328.
2) dTDP-glucose => dTDP-4-oxo-6-deoxy-D-glucose. dTDP-glucose <=> dTDP-4-oxo-6-deoxy-D-glucose + H2O (R06513, EC 4.2.1.46). Catalysed by dTDP-glucose 4,6-dehydratase: Aazo_0590.
3) dTDP-4-oxo-6-deoxy-D-glucose <=> dTDP-4-dehydro-beta-L-rhamnose (R06514, EC 5.1.3.13). Catalysed by dTDP-4-dehydrorhamnose 3,5-epimerase: Aazo_3128.
4) dTDP-4-dehydro-beta-L-rhamnose => dTDP-6-deoxy-beta-L-talose. Reaction R10190 or R02776.

Further reactions
  D-Glucose 1-phosphate => CDP-glucose. CTP + D-Glucose 1-phosphate <=> Diphosphate + CDP-glucose (R00956, EC 2.7.7.33). Catalysed by glucose-1-phosphate cytidylyltransferase: Aazo_3134.
  1,6-Anhydro-N-acetyl-beta-muramate => N-Acetylmuramic acid 6-phosphate. ATP + 1,6-Anhydro-N-acetyl-beta-muramate + H2O <=> ADP + N-Acetylmuramic acid 6-phosphate (R12755, EC 2.7.1.170). Catalysed by anhydro-N-acetylmuramic acid kinase: Aazo_3969.
  UDP-N-acetyl-alpha-D-glucosamine <=> UDP-N-acetyl-D-mannosamine (R00420, EC 5.1.3.14). Catalysed by UDP-N-acetylglucosamine 2-epimerase (non-hydrolysing): Aazo_5189.
  D-Glucose 1-phosphate => ADP-glucose. ATP + D-Glucose 1-phosphate <=> Diphosphate + ADP-glucose (R00948, EC 2.7.7.27). Catalysed by glucose-1-phosphate adenylyltransferase: Aazo_4620.
  alpha-D-Glucose 6-phosphate <=> D-Fructose 6-phosphate (R13199, EC 5.3.1.9). Catalysed by glucose-6-phosphate isomerase: Aazo_2767.
  UDP-glucose => UDP-6-sulfoquinovose. UDP-glucose + Sulfite <=> UDP-6-sulfoquinovose + H2O (R05775, EC 3.13.1.1). Catalysed by UDP-sulfoquinovose synthase: Aazo_3746.
  UDP-L-arabinose <=> UDP-L-arabinofuranose (R09009, EC 5.4.99.9). Catalysed by UDP-galactopyranose mutase: Aazo_0516.
  D-Fructose => D-Fructose 6-phosphate. ATP + D-Fructose <=> ADP + D-Fructose 6-phosphate (R00760, EC 2.7.1.4). Catalysed by fructokinase: Aazo_2029.

Modules complete in this genome
  UDP-GlcNAc biosynthesis, prokaryotes, Fru-6P => UDP-GlcNAc (M00909)
  UDP-MurNAc biosynthesis, Fru-6P => UDP-MurNAc (M00995)
  GDP-L-Fuc biosynthesis, GDP-Man => GDP-L-Fuc (M01016)
  UDP-Galf biosynthesis, UDP-Glc => UDP-Galf (M01004)
  GDP-Man biosynthesis, Fru-6P => GDP-Man (M01000)
